MetaCyc:5-aminoimidazole ribonucleotide biosynthesis I in an organism or community that the file does not name
Subsystem of Model Exported from COBRA Toolbox (emilpaulitz/PCM), a genome-scale metabolic model of an organism or community that the file does not name. It holds 9 reactions and 6 genes.

1. FGAM_L-glutamate amido-ligase (FGAMAL_h), EC 6.3.5.3
   H2O, water + Adenosine 5-triphosphate + Glutamine + 5-phosphoribosyl-formylglycinamide -> Adenosine 5-diphosphate + Orthophosphate + Glutamate + H+, proton + 5-phosphoribosyl-N-formyl glycineamidine  (chloroplast)
   Genes: ATBur_0_1G66410

2. 5-phosphoribosylamine:diphosphate phospho-alpha-D-ribosyltransferase (glutamate-amidating) (R01072_EXP_1), EC 2.4.2.14
   Diphosphate, Pyrophosphate + Glutamate + 5-phospho-beta-D-ribosylaminium -> H2O, water + Glutamine + 5-Phosphoribosyl 1-pyrophosphate  (chloroplast)
   Genes: ATBur_0_2G16500

3. 5-phosphoribosylamine:diphosphate phospho-alpha-D-ribosyltransferase (glutamate-amidating) (reversible) (R01072_REV_EXP_1), EC 2.4.2.14
   H2O, water + Glutamine + 5-Phosphoribosyl 1-pyrophosphate -> Diphosphate, Pyrophosphate + Glutamate + 5-phospho-beta-D-ribosylaminium  (chloroplast)
   Genes: ATBur_0_2G16500

4. 5-phosphoribosylamine:diphosphate phospho-alpha-D-ribosyltransferase (glutamate-amidating) (R01072_EXP_2), EC 2.4.2.14
   Diphosphate, Pyrophosphate + Glutamate + 5-phospho-beta-D-ribosylaminium -> H2O, water + Glutamine + 5-Phosphoribosyl 1-pyrophosphate  (chloroplast)
   Genes: ATBur_0_4G41980

5. 5-phosphoribosylamine:diphosphate phospho-alpha-D-ribosyltransferase (glutamate-amidating) (reversible) (R01072_REV_EXP_2), EC 2.4.2.14
   H2O, water + Glutamine + 5-Phosphoribosyl 1-pyrophosphate -> Diphosphate, Pyrophosphate + Glutamate + 5-phospho-beta-D-ribosylaminium  (chloroplast)
   Genes: ATBur_0_4G41980

6. 5-phosphoribosylamine:diphosphate phospho-alpha-D-ribosyltransferase (glutamate-amidating) (R01072_EXP_3), EC 2.4.2.14
   Diphosphate, Pyrophosphate + Glutamate + 5-phospho-beta-D-ribosylaminium -> H2O, water + Glutamine + 5-Phosphoribosyl 1-pyrophosphate  (chloroplast)
   Genes: ATBur_0_4G46020

7. 5-phosphoribosylamine:diphosphate phospho-alpha-D-ribosyltransferase (glutamate-amidating) (reversible) (R01072_REV_EXP_3), EC 2.4.2.14
   H2O, water + Glutamine + 5-Phosphoribosyl 1-pyrophosphate -> Diphosphate, Pyrophosphate + Glutamate + 5-phospho-beta-D-ribosylaminium  (chloroplast)
   Genes: ATBur_0_4G46020

8. PRAM_GAR lygase (PRAGL_h), EC 6.3.4.13
   Adenosine 5-triphosphate + Glycine + 5-phospho-beta-D-ribosylaminium -> Adenosine 5-diphosphate + Orthophosphate + H+, proton + 5-phosphoribosylglycineamide  (chloroplast)
   Genes: ATBur_0_1G18650

9. 2-Formamido-5-phospo-ribosyl acetamide cyclo-ligase (FPAL_h), EC 6.3.3.1
   Adenosine 5-triphosphate + 5-phosphoribosyl-N-formyl glycineamidine -> Adenosine 5-diphosphate + Orthophosphate + H+, proton + 5-Aminoimidazole ribonucleotide  (chloroplast)
   Genes: ATBur_0_3G50240